Nitrogen metabolism in Cupriavidus gilardii CR3
Subsystem of KBase model GCF_001281465.1, a genome-scale metabolic model of Cupriavidus gilardii CR3. It holds 5 reactions and 6 genes.
The model file names no subsystems; reactions are grouped by the subsystem or pathway that their identifiers have in BiGG, VMH, KEGG or MetaCyc, so a group may be only a fragment of its pathway.

reaction | equation | compartment | EC | gene rule | PMID
rxn00568_c0: ammonium-hydroxide:NADP+ oxidoreductase | 3 NADH + 5 H+ + Nitrite -> 2 H2O + 3 NAD + NH3 | cytosol | 1.6.6.-, 1.7.1.15, 1.7.1.4 | CR3_RS22840 and CR3_RS22830 and CR3_RS22835 | -
rxn00102_c0: carbonate hydro-lyase (carbon-dioxide-forming) | H+ + H2CO3 <-> H2O + CO2 | cytosol | 4.2.1.1 | CR3_RS03530 and CR3_RS00470 | -
rxn03990_c0: nitric oxide, NAD(P)H2:oxygen oxidoreductase | NADH + 2 O2 + 2 NO <-> NAD + H+ + 2 Nitrate | cytosol | 1.14.12.17 | CR3_RS16695 | -
rxn03991_c0: nitric oxide, NADPH2:oxygen oxidoreductase | NADPH + 2 O2 + 2 NO <-> NADP + H+ + 2 Nitrate | cytosol | 1.14.12.17 | CR3_RS16695 | -
rxn00569_c0: Nitrite reductase (NAD(P)H) | 3 NADPH + 5 H+ + Nitrite -> 2 H2O + 3 NADP + NH3 | cytosol | 1.7.1.4 | (CR3_RS22840 and CR3_RS22830) or CR3_RS22835 | -